1750.7 (emmamglass/ProbioticsAndWomensHealth): fatty acid beta-oxidation II (peroxisome)
Organism: Arachnia propionica
3 reactions and 1 gene.
The model file names no subsystems; reactions are grouped by the subsystem or pathway that their identifiers have in BiGG, VMH, KEGG or MetaCyc, so a group may be only a fragment of its pathway.
The model names genes by KEGG entries, such as boz:DBV39_08730. These are probably homologs, not this organism's own genes.

- Myristoyl-CoA + O2 -> (2E)-Tetradecenoyl-CoA + H2O2 in the cytosol. Acyl-Coa Oxidase (EC 1.3.3.6), encoded by boz:DBV39_08730.
- O2 + Palmitoyl-CoA -> (2E)-Hexadecenoyl-CoA + H2O2 in the cytosol. Acyl-Coa Oxidase (EC 1.3.3.6), encoded by boz:DBV39_08730.
- Hexanoyl-CoA + O2 -> (2E)-Hexenoyl-CoA + H2O2 in the cytosol. Acyl-Coa Oxidase (EC 1.3.3.6), encoded by boz:DBV39_08730.